A KEGG organism pathway
Organism: Staphylococcus aureus subsp. aureus ST398 (MRSA) (Prokaryotes > Bacteria > Bacilli > Staphylococcus)
Projected from a reference pathway through KEGG orthologs, so not all of it need apply to this organism.

Reactions
- 4-Aminobutanoate <=> Succinate semialdehyde. 4-Aminobutanoate + 2-Oxoglutarate <=> Succinate semialdehyde + L-Glutamate (R01648, EC 2.6.1.19). Catalysed by 4-aminobutyrate aminotransferase: SAPIG2652.
- L-Glutamate <=> Ammonia + 2-Oxoglutarate. L-Glutamate + NAD+ + H2O <=> 2-Oxoglutarate + Ammonia + NADH + H+ (R00243, EC 1.4.1.2). Catalysed by glutamate dehydrogenase: SAPIG0941.
- L-Glutamate <=> Ammonia + 2-Oxoglutarate. L-Glutamate + NADP+ + H2O <=> 2-Oxoglutarate + Ammonia + NADPH + H+ (R00248, EC 1.4.1.13). Catalysed by glutamate synthase (NADPH) large chain: SAPIG0537; glutamate synthase (NADPH) small chain: SAPIG0538.
- L-Glutamine + 2-Oxoglutarate => L-Glutamate. 2 L-Glutamate + NADP+ <=> L-Glutamine + 2-Oxoglutarate + NADPH + H+ (R00114, EC 1.4.1.13). Catalysed by glutamate synthase (NADPH) large chain: SAPIG0537; glutamate synthase (NADPH) small chain: SAPIG0538.
- L-Glutamate => L-Glutamine. ATP + L-Glutamate + Ammonia <=> ADP + Orthophosphate + L-Glutamine (R00253, EC 6.3.1.2). Catalysed by glutamine synthetase: glnA (SAPIG1311).
- L-Glutamine => Ammonia + L-Glutamate. L-Glutamine + H2O <=> L-Glutamate + Ammonia (R00256, EC 3.5.1.2, 6.3.5.5). Catalysed by carbamoyl-phosphate synthase large subunit: carB (SAPIG1200); carbamoyl-phosphate synthase small subunit: carA (SAPIG1199); phosphoribosylformylglycinamidine synthase subunit PurQ / glutaminase: purQ (SAPIG1066).
- L-Glutamine => Carbamoyl phosphate. 2 ATP + L-Glutamine + HCO3- + H2O <=> 2 ADP + Orthophosphate + L-Glutamate + Carbamoyl phosphate (R00575, EC 6.3.5.5). Catalysed by carbamoyl-phosphate synthase large subunit: carB; carbamoyl-phosphate synthase small subunit: carA.
- 2-Oxoglutaramate => 2-Oxoglutarate. 2-Oxoglutaramate + H2O <=> 2-Oxoglutarate + Ammonia (R00269, EC 3.5.1.3). Catalysed by omega-amidase: SAPIG2071.
- L-Glutamine => D-Glucosamine 6-phosphate. L-Glutamine + D-Fructose 6-phosphate <=> L-Glutamate + D-Glucosamine 6-phosphate (R00768, EC 2.6.1.16). Catalysed by glutamine---fructose-6-phosphate transaminase (isomerizing): glmS (SAPIG2209).
- L-Glutamine => 5-Phosphoribosylamine. 5-Phosphoribosylamine + Diphosphate + L-Glutamate <=> L-Glutamine + 5-Phospho-alpha-D-ribose 1-diphosphate + H2O (R01072, EC 2.4.2.14). Catalysed by amidophosphoribosyltransferase: purF (SAPIG1068).
- (S)-1-Pyrroline-5-carboxylate <=> L-Glutamate. (S)-1-Pyrroline-5-carboxylate + NAD+ + 2 H2O <=> L-Glutamate + NADH + H+ (R00707, EC 1.2.1.88). Catalysed by 1-pyrroline-5-carboxylate dehydrogenase: SAPIG2605.
- (S)-1-Pyrroline-5-carboxylate <=> L-Glutamate. (S)-1-Pyrroline-5-carboxylate + NADP+ + 2 H2O <=> L-Glutamate + NADPH + H+ (R00708, EC 1.2.1.88). Catalysed by 1-pyrroline-5-carboxylate dehydrogenase: SAPIG2605.
- Pyruvate => L-Alanine. L-Alanine + NAD+ + H2O <=> Pyruvate + Ammonia + NADH + H+ (R00396, EC 1.4.1.1). Catalysed by alanine dehydrogenase: ald (SAPIG1438), ald (SAPIG1762).
- 2-Oxosuccinamate => Oxaloacetate. 2-Oxosuccinamate + H2O <=> Oxaloacetate + Ammonia (R00348, EC 3.5.1.3). Catalysed by omega-amidase: SAPIG2071.
- L-Asparagine => L-Aspartate. L-Asparagine + H2O <=> L-Aspartate + Ammonia (R00485, EC 3.5.1.1). Catalysed by L-asparaginase: SAPIG1477.
- L-Aspartate => N6-(1,2-Dicarboxyethyl)-AMP. GTP + IMP + L-Aspartate <=> GDP + Orthophosphate + N6-(1,2-Dicarboxyethyl)-AMP (R01135, EC 6.3.4.4). Catalysed by adenylosuccinate synthase: purA (SAPIG0017).
- N6-(1,2-Dicarboxyethyl)-AMP => Fumarate. N6-(1,2-Dicarboxyethyl)-AMP <=> Fumarate + AMP (R01083, EC 4.3.2.2). Catalysed by adenylosuccinate lyase: purB (SAPIG2002).
- L-Aspartate => N-Carbamoyl-L-aspartate. Carbamoyl phosphate + L-Aspartate <=> Orthophosphate + N-Carbamoyl-L-aspartate (R01397, EC 2.1.3.2). Catalysed by aspartate carbamoyltransferase catalytic subunit: pyrB (SAPIG1197).
- L-Aspartate => N-(L-Arginino)succinate. ATP + L-Citrulline + L-Aspartate <=> AMP + Diphosphate + N-(L-Arginino)succinate (R01954, EC 6.3.4.5). Catalysed by argininosuccinate synthase: argG (SAPIG0944).
- N-(L-Arginino)succinate => Fumarate. N-(L-Arginino)succinate <=> Fumarate + L-Arginine (R01086, EC 4.3.2.1). Catalysed by argininosuccinate lyase: argH (SAPIG0943).

This pathway is Alanine, aspartate and glutamate metabolism - Staphylococcus aureus subsp. aureus ST398 (MRSA).
KEGG pathway sug00250
Class: Metabolism > Amino acid metabolism
